Reactions with no subsystem in Lactiplantibacillus plantarum (part 1 of 2)
Subsystem of Lactobacillus plantarum strain Lp813 (Tjmoutinho/Lactobacillus), a genome-scale metabolic model of Lactiplantibacillus plantarum. It holds 282 reactions and 265 genes.

- H2O + N-Acyl-L-aspartate <=> L-Aspartate + Carboxylic acid in the cytosol. N-Acyl-L-aspartate amidohydrolase (EC 3.5.1.15), encoded by 1590_._485_._peg_._2903.
- H2O + gly-asp-L <=> Glycine + L-Aspartate in the cytosol. aminopeptidase (EC 3.4.13.18), encoded by 1590_._485_._peg_._2169 or 1590_._485_._peg_._2056.
- H2O + Gly-Phe <=> Glycine + L-Phenylalanine in the cytosol. Gly-Phe aminopeptidase (EC 3.4.11.2), encoded by 1590_._485_._peg_._2169 or 1590_._485_._peg_._2056.
- H2O + L-alanylglycine <=> Glycine + L-Alanine in the cytosol. aminopeptidase (EC 3.4.13.18), encoded by 1590_._485_._peg_._2169 or 1590_._485_._peg_._2056.
- H2O + Gly-Tyr <=> Glycine + L-Tyrosine in the cytosol. Gly-Try aminopeptidase (EC 3.4.11.2), encoded by 1590_._485_._peg_._2169 or 1590_._485_._peg_._2056.
- H2O + Gly-Gln <=> Glycine + L-Glutamine in the cytosol. aminopeptidase (EC 3.4.13.18), encoded by 1590_._485_._peg_._2169 or 1590_._485_._peg_._2056.
- H2O + Gly-Cys <=> Glycine + L-Cysteine in the cytosol. Gly-Cys aminopeptidase (EC 3.4.11.2), encoded by 1590_._485_._peg_._2169 or 1590_._485_._peg_._2056.
- H2O + gly-glu-L <=> L-Glutamate + Glycine in the cytosol. methionyl aminopeptidase, encoded by 1590_._485_._peg_._2169 or 1590_._485_._peg_._2056.
- ATP + L-Glutamate + 10-Formyltetrahydrofolate => ADP + Phosphate + H+ + 10-Formyl-THF-L-glutamate in the cytosol. 10-Formyltetrahydrofolate:L-glutamate ligase (ADP-forming) (EC 6.3.2.12, 6.3.2.17), encoded by (1590_._485_._peg_._1919 or 1590_._485_._peg_._2305) and (1590_._485_._peg_._1919 or 1590_._485_._peg_._2305).
- H2O + ala-L-glu-L <=> L-Glutamate + L-Alanine in the cytosol. methionyl aminopeptidase, encoded by 1590_._485_._peg_._2169 or 1590_._485_._peg_._2056.
- 2-Oxoglutarate + 4-Hydroxy-L-glutamate <=> L-Glutamate + 4-Hydroxy-2-oxoglutarate in the cytosol. 4-Hydroxy-L-glutamate:2-oxoglutarate aminotransferase (EC 2.6.1.23), encoded by 1590_._485_._peg_._1459 or 1590_._485_._peg_._1513 or 1590_._485_._peg_._1515 or 1590_._485_._peg_._2850 or 1590_._485_._peg_._2851 or 1590_._485_._peg_._510 or 1590_._485_._peg_._762.
- ATP + L-Glutamate + H+ <=> ADP + L-Glutamyl 1-phosphate in the cytosol. ATP:L-glutamate 1-phosphotransferase (EC 2.7.2.13), encoded by 1590_._485_._peg_._1316.
- 41.2914 ATP + 0.00793966 NAD + 0.00793966 NADP + 0.00793966 CoA + 0.00793966 FAD + 0.00793966 Pyridoxal phosphate + 0.00793966 S-Adenosyl-L-methionine + 0.261005 L-Glutamate + 0.00793966 Heme + 0.00793966 Mn2+ + 0.409331 Glycine + 0.00793966 Zn2+ + 0.267561 L-Alanine + 0.0424026 GTP + 0.323695 L-Lysine + 0.148326 L-Aspartate + 0.00793966 GSH + 0.00793966 Sulfate + 0.193398 L-Arginine + 0.0261242 CTP + 0.261005 L-Glutamine + 0.216753 L-Serine + 0.00793966 TPP + 0.00793966 Cu2+ + 0.113498 L-Methionine + 0.0282247 UTP + 0.00793966 Ca2+ + 0.0544956 L-Tryptophan + 0.176189 L-Phenylalanine + 41.257 H+ + 0.11104 L-Tyrosine + 0.056954 L-Cysteine + 0.00793966 Tetrahydrofolate + 0.00793966 Cl- + 0.34746 L-Leucine + 0.0149371 dATP + 0.00793966 Putrescine + 0.0819482 L-Histidine + 0.161028 L-Proline + 0.148326 L-Asparagine + 0.00793966 Co2+ + 0.307716 L-Valine + 0.186842 L-Threonine + 0.00793966 Calomide + 0.00793966 10-Formyltetrahydrofolate + 0.00793966 K+ + 0.00793966 Riboflavin + 0.0119378 dGTP + 0.00793966 Mg + 0.00793966 Spermidine + 0.270429 L-Isoleucine + 0.00793966 5-Methyltetrahydrofolate + 0.0119378 dCTP + 0.0149371 TTP + 0.00793966 Siroheme + 0.00180606 Bactoprenyl diphosphate + 0.00793966 Fe2+ + 0.00793966 fe3 + 0.00180606 tcam + 0.00793966 ACP + 0.00793966 2-Demethylmenaquinone 8 + 0.00793966 Menaquinone 8 + 0.00858713 phosphatidylethanolamine dioctadecanoyl + 0.00858713 Phosphatidylglycerol dioctadecanoyl + 0.00793966 Ubiquinone-8 + 0.00180606 Peptidoglycan polymer (n subunits) + 0.00180606 glycerol teichoic acid (n=45), linked, unsubstituted + 0.00180606 glycerol teichoic acid (n=45), linked, D-ala substituted + 0.00180606 glycerol teichoic acid (n=45), linked, glucose substituted + 0.00858713 Diisoheptadecanoylphosphatidylethanolamine + 0.00858713 Dianteisoheptadecanoylphosphatidylethanolamine + 0.00858713 Diisoheptadecanoylphosphatidylglycerol + 0.00858713 Dianteisoheptadecanoylphosphatidylglycerol + 0.00180606 Stearoyllipoteichoic acid (n=24), linked, unsubstituted + 0.00180606 Isoheptadecanoyllipoteichoic acid (n=24), linked, unsubstituted + 0.00180606 Anteisoheptadecanoyllipoteichoic acid (n=24), linked, unsubstituted + 0.00180606 Stearoyllipoteichoic acid (n=24), linked, glucose substituted + 0.00180606 Isoheptadecanoyllipoteichoic acid (n=24), linked, glucose substituted + 0.00180606 Anteisoheptadecanoyllipoteichoic acid (n=24), linked, glucose substituted + 0.00180606 Stearoyllipoteichoic acid (n=24), linked, N-acetyl-D-glucosamine + 0.00180606 Isoheptadecanoyllipoteichoic acid (n=24), linked, N-acetyl-D-glucosamine + 0.00180606 Anteisoheptadecanoyllipoteichoic acid (n=24), linked, N-acetyl-D-glucosamine + 0.00180606 Stearoyllipoteichoic acid (n=24), linked, D-alanine substituted + 0.00180606 Isoheptadecanoyllipoteichoic acid (n=24), linked, D-alanine substituted + 0.00180606 Anteisoheptadecanoyllipoteichoic acid (n=24), linked, D-alanine substituted + 0.00858713 Stearoylcardiolipin (B. subtilis) + 0.00858713 Isoheptadecanoylcardiolipin (B. subtilis) + 0.00858713 Anteisoheptadecanoylcardiolipin (B. subtilis) + Protein biosynthesis + DNA replication + RNA transcription => 45.354 H2O + 41.257 ADP + 41.2491 Phosphate + 0.184896 PPi + 0.00793966 Dimethylbenzimidazole + 0.00793966 Cobinamide + Biomass + 0.00793966 apo-ACP + 0.00722423 Peptidoglycan polymer (n-1 subunits) in the cytosol. GramPositiveBiomass auto biomass, no gene assigned.
- Prenol-45n teichoic acid-glucose substituted + Peptidoglycan polymer (n-1 subunits) <=> H+ + Undecaprenylphosphate + glycerol teichoic acid (n=45), linked, glucose substituted in the cytosol. Teichoic acid (glucose substituted) export (EC 3.6.3.40), encoded by 1590_._485_._peg_._3358 and 1590_._485_._peg_._3359.
- Prenol-45n teichoic acid + Peptidoglycan polymer (n-1 subunits) <=> H+ + Undecaprenylphosphate + glycerol teichoic acid (n=45), linked, unsubstituted in the cytosol. Teichoic acid (unsubstituted) export (EC 3.6.3.40), encoded by 1590_._485_._peg_._3358 and 1590_._485_._peg_._3359.
- Prenol-45n teichoic acid-alanine substituted + Peptidoglycan polymer (n-1 subunits) <=> H+ + Undecaprenylphosphate + glycerol teichoic acid (n=45), linked, D-ala substituted in the cytosol. Teichoic acid (D-alanine substituted) export (EC 3.6.3.40), encoded by 1590_._485_._peg_._3358 and 1590_._485_._peg_._3359.
- Undecaprenyl-diphospho-N-acetylmuramoyl--N-acetylglucosamine-L-ala-D-glu-meso-2-6-diaminopimeloyl-D-ala-D-ala + Peptidoglycan polymer (n-1 subunits) <=> Bactoprenyl diphosphate + Peptidoglycan polymer (n subunits) in the cytosol. Peptidoglycan subunit synthesis, encoded by 1590_._485_._peg_._1510 or 1590_._485_._peg_._2223.
- H2O + ala-L-Thr-L <=> L-Alanine + L-Threonine in the cytosol. methionyl aminopeptidase, encoded by 1590_._485_._peg_._2169 or 1590_._485_._peg_._2056.
- H2O + Ala-Gln <=> L-Alanine + L-Glutamine in the cytosol. aminopeptidase (EC 3.4.13.18), encoded by 1590_._485_._peg_._2169 or 1590_._485_._peg_._2056.
- H2O + ala-L-asp-L <=> L-Alanine + L-Aspartate in the cytosol. aminopeptidase (EC 3.4.13.18), encoded by 1590_._485_._peg_._2169 or 1590_._485_._peg_._2056.
- H2O + Ala-His <=> L-Alanine + L-Histidine in the cytosol. aminopeptidase (EC 3.4.13.18), encoded by 1590_._485_._peg_._2169 or 1590_._485_._peg_._2056.
- H2O + H+ + met-L-ala-L <=> L-Alanine + L-Methionine in the cytosol. methionyl aminopeptidase, encoded by 1590_._485_._peg_._2169 or 1590_._485_._peg_._2056.
- H2O + Gly-Met <=> Glycine + L-Methionine in the cytosol. aminopeptidase (EC 3.4.13.18), encoded by 1590_._485_._peg_._2169 or 1590_._485_._peg_._2056.
- H2O + Gly-Leu <=> Glycine + L-Leucine in the cytosol. Gly-Leu aminopeptidase (EC 3.4.11.2), encoded by 1590_._485_._peg_._2169 or 1590_._485_._peg_._2056.
- H2O + Glycodeoxycholate <=> Glycine + Deoxycholate in the cytosol. Glycodeoxycholate amidohydrolase (EC 3.5.1.24), encoded by 1590_._485_._peg_._536.
- H2O + gly-asn-L <=> Glycine + L-Asparagine in the cytosol. methionyl aminopeptidase, encoded by 1590_._485_._peg_._2169 or 1590_._485_._peg_._2056.
- H2O + Taurodeoxycholate <=> Taurine + Deoxycholate in the cytosol. Taurodeoxycholate amidohydrolase (EC 3.5.1.24), encoded by 1590_._485_._peg_._536.
- H2O + 2 NAD + L-Histidinol <=> 2 NADH + 3 H+ + L-Histidine in the cytosol. L-Histidinol:NAD+ oxidoreductase (EC 1.1.1.23), encoded by 1590_._485_._peg_._2942.
- ATP + L-Tyrosine + L-Cysteine + 1-deoxy-D-xylulose5-phosphate => H2O + CO2 + PPi + AMP + L-Alanine + 2 H+ + 4-Methyl-5--2-phosphoethyl-thiazole + 4-Hydroxy-benzylalcohol in the cytosol. thiazole phosphate synthesis, encoded by 1590_._485_._peg_._1051.
- Succinate + H+ + Cystathionine <=> L-Cysteine + O-Succinyl-L-homoserine in the cytosol. O-Succinyl-L-homoserine succinate-lyase (adding cysteine) (EC 2.5.1.48), encoded by 1590_._485_._peg_._2887.
- H2O + O-Acylcarnitine <=> Carboxylic acid + H+ + Carnitine in the cytosol. O-Acylcarnitine acylhydrolase (EC 3.1.1.28), encoded by 1590_._485_._peg_._1082.
- H2O + Amide <=> NH3 + Carboxylic acid in the cytosol. rxn07056 (EC 3.5.1.1, 3.5.1.12, 3.5.1.19), encoded by 1590_._485_._peg_._2931 or 1590_._485_._peg_._3189 or 1590_._485_._peg_._716.
- 24 UDP-glucose + Palmitoyllipoteichoic acid (n=24), linked, unsubstituted <=> 24 UDP + Palmitoyllipoteichoic acid (n=24), linked, glucose substituted in the cytosol. palmitoyl-lipoteichoic acid synthesis (n=24), linked, glucose substituted (EC 2.4.1.52), encoded by 1590_._485_._peg_._1614 or 1590_._485_._peg_._1616 or 1590_._485_._peg_._1617 or 1590_._485_._peg_._2639.
- CoA + Myristoyl-ACP <=> Myristoyl-CoA + ACP in the cytosol. [Acyl-carrier-protein] acetyltransferase, encoded by 1590_._485_._peg_._2722.
- CoA + H+ + Octodecanoyl-ACP <=> strcoa + ACP in the cytosol. stearyl-ACP:[acyl-carrier-protein] transferase (EC 2.3.1.3), encoded by 1590_._485_._peg_._2722.
- CoA + 2 H+ + 13-methyl-tetra-decanoyl-ACP <=> fa3coa + ACP in the cytosol. 13-methyl-tetra-decanoyl-ACP:[acyl-carrier-protein] transferase (EC 2.3.1.0), encoded by 1590_._485_._peg_._2722.
- 2-Methylbutyryl-CoA + ACP <=> CoA + H+ + 2-methylbutyryl-ACP in the cytosol. 2-methylbutanoyl-CoA:[acyl-carrier-protein] transferase (EC 2.3.1.0), encoded by 1590_._485_._peg_._2722.
- Malonyl-acyl-carrierprotein- + 2-methylbutyryl-ACP => CO2 + ACP + 4-methyl-3-oxo-hexanoyl-ACP in the cytosol. 4-methyl-3-oxo-hexanoyl-ACP:malonyl-[acyl-carrier-protein] C-acyltransferase (decarboxylating) (EC 2.3.1.0), encoded by (1590_._485_._peg_._2418 or 1590_._485_._peg_._2720) and 1590_._485_._peg_._2724.
- Isobutyryl-CoA + ACP <=> CoA + H+ + isobutyryl-ACP in the cytosol. 2-methylpropionyl-CoA:[acyl-carrier-protein] transferase (EC 2.3.1.0), encoded by 1590_._485_._peg_._2722.
- Malonyl-acyl-carrierprotein- + isobutyryl-ACP => CO2 + ACP + 4-methyl-3-oxo-pentanoyl-ACP in the cytosol. 2-methylpropionyl-ACP:malonyl-[acyl-carrier-protein] C-acyltransferase (decarboxylating) (EC 2.3.1.0), encoded by (1590_._485_._peg_._2418 or 1590_._485_._peg_._2720) and 1590_._485_._peg_._2724.
- CoA + 2 H+ + 14-methyl-hexa-decanoyl-ACP <=> fa12coa + ACP in the cytosol. 14-methyl-hexa-decanoyl-ACP:[acyl-carrier-protein] transferase (EC 2.3.1.0), encoded by 1590_._485_._peg_._2722.
- Glycerol-3-phosphate + fa12coa => CoA + 1-anteisoheptadecanoyl-sn-glycerol 3-phosphate in the cytosol. anteisoheptadecanoyl-glycerol-3-phosphate O-acyltransferase (EC 2.3.1.15), no gene assigned.
- fa12coa + 1-anteisoheptadecanoyl-sn-glycerol 3-phosphate => CoA + H+ + 1,2-dianteisoheptadecanoyl-sn-glycerol 3-phosphate in the cytosol. anteisoheptadecanoyl-1-acylglycerol-3-phosphate O-acyltransferase (EC 2.3.1.51), no gene assigned.
- CTP + 1,2-dianteisoheptadecanoyl-sn-glycerol 3-phosphate <=> PPi + H+ + CDP-1,2-dianteisoheptadecanoylglycerol in the cytosol. anteisoheptadecanoyl-phosphatidate cytidylyltransferase (EC 2.7.7.41), encoded by 1590_._485_._peg_._676.
- Glycerol-3-phosphate + CDP-1,2-dianteisoheptadecanoylglycerol <=> CMP + Dianteisoheptadecanoylphosphatidylglycerophosphate in the cytosol. anteisoheptadecanoyl-CDPdiacylglycerol:sn-glycerol-3-phosphate 3-phosphatidyltransferase (EC 2.7.8.5), encoded by 1590_._485_._peg_._2320.
- H2O + Dianteisoheptadecanoylphosphatidylglycerophosphate => Phosphate + H+ + Dianteisoheptadecanoylphosphatidylglycerol in the cytosol. anteisoheptadecanoyl-Phosphatidylglycerophosphate phosphohydrolase (EC 3.1.3.27), no gene assigned.
- 2 Dianteisoheptadecanoylphosphatidylglycerol => Glycerol + Anteisoheptadecanoylcardiolipin (B. subtilis) in the cytosol. anteisoheptadecanoyl-cardiolipin synthase, no gene assigned.
- H2O + Glycerophosphoglycerol <=> H+ + Glycerol-3-phosphate + Glycerol in the cytosol. Glycerophosphodiester phosphodiesterase (Glycerophosphoglycerol) (EC 3.1.4.46), encoded by 1590_._485_._peg_._1600 or 1590_._485_._peg_._2040 or 1590_._485_._peg_._2922.
- Glycerol-3-phosphate + CDP-1,2-diisopentadecanoylglycerol <=> CMP + Diisopentadecanoylphosphatidylglycerophosphate in the cytosol. isopentadecanoyl-CDPdiacylglycerol:sn-glycerol-3-phosphate 3-phosphatidyltransferase (EC 2.7.8.5), encoded by 1590_._485_._peg_._2320.
- Glycerol-3-phosphate + CDP-1,2-dianteisopentadecanoylglycerol <=> CMP + Dianteisopentadecanoylphosphatidylglycerophosphate in the cytosol. anteisopentadecanoyl-CDPdiacylglycerol:sn-glycerol-3-phosphate 3-phosphatidyltransferase (EC 2.7.8.5), encoded by 1590_._485_._peg_._2320.
- Glycerol-3-phosphate + CDP-1,2-dihexadecanoylglycerol <=> CMP + Phosphatidylglycerophosphate dihexadecanoyl in the cytosol. Phosphatidylglycerol synthase (n-C16:0) (EC 2.7.8.5), encoded by 1590_._485_._peg_._2320.
- Glycerol-3-phosphate + CDP-1,2-dioctadec-11-enoylglycerol <=> CMP + Phosphatidylglycerophosphate dioctadec-11-enoyl in the cytosol. Phosphatidylglycerol synthase (n-C18:1) (EC 2.7.8.5), encoded by 1590_._485_._peg_._2320.
- Glycerol-3-phosphate + CDP-1,2-diisohexadecanoylglycerol <=> CMP + Diisohexadecanoylphosphatidylglycerophosphate in the cytosol. isohexadecanoyl-CDPdiacylglycerol:sn-glycerol-3-phosphate 3-phosphatidyltransferase (EC 2.7.8.5), encoded by 1590_._485_._peg_._2320.
- Glycerol-3-phosphate + CDP-1,2-dioctadecanoylglycerol <=> CMP + Phosphatidylglycerophosphate dioctadecanoyl in the cytosol. Phosphatidylglycerol synthase (n-C18:0) (EC 2.7.8.5), encoded by 1590_._485_._peg_._2320.
- Glycerol-3-phosphate + CDP-1,2-ditetradec-7-enoylglycerol <=> CMP + Phosphatidylglycerophosphate ditetradec-7-enoyl in the cytosol. Phosphatidylglycerol synthase (n-C14:1) (EC 2.7.8.5), encoded by 1590_._485_._peg_._2320.
- Glycerol-3-phosphate + CDP-1,2-ditetradecanoylglycerol <=> CMP + Phosphatidylglycerophosphate ditetradecanoyl in the cytosol. Phosphatidylglycerol synthase (n-C14:0) (EC 2.7.8.5), encoded by 1590_._485_._peg_._2320.
- Glycerol-3-phosphate + CDP-1,2-diisoheptadecanoylglycerol <=> CMP + Diisoheptadecanoylphosphatidylglycerophosphate in the cytosol. isoheptadecanoyl-CDPdiacylglycerol:sn-glycerol-3-phosphate 3-phosphatidyltransferase (EC 2.7.8.5), encoded by 1590_._485_._peg_._2320.
- H2O + Diisoheptadecanoylphosphatidylglycerophosphate => Phosphate + H+ + Diisoheptadecanoylphosphatidylglycerol in the cytosol. isoheptadecanoyl-Phosphatidylglycerophosphate phosphohydrolase (EC 3.1.3.27), no gene assigned.
- 2 Diisoheptadecanoylphosphatidylglycerol => Glycerol + Isoheptadecanoylcardiolipin (B. subtilis) in the cytosol. isoheptadecanoyl-cardiolipin synthase, no gene assigned.
- Glycerol-3-phosphate + CDP-1,2-diisotetradecanoylglycerol <=> CMP + Diisotetradecanoylphosphatidylglycerophosphate in the cytosol. isotetradecanoyl-CDPdiacylglycerol:sn-glycerol-3-phosphate 3-phosphatidyltransferase (EC 2.7.8.5), encoded by 1590_._485_._peg_._2320.
- Glycerol-3-phosphate + CDP-1,2-didodecanoylglycerol <=> CMP + Phosphatidylglycerophosphate didodecanoyl in the cytosol. Phosphatidylglycerol synthase (n-C12:0) (EC 2.7.8.5), encoded by 1590_._485_._peg_._2320.
- Glycerol-3-phosphate + CDP-1,2-dihexadec-9-enoylglycerol <=> CMP + Phosphatidylglycerophosphate dihexadec-9-enoyl in the cytosol. Phosphatidylglycerol synthase (n-C16:1) (EC 2.7.8.5), encoded by 1590_._485_._peg_._2320.
- Glycerol-3-phosphate + fa11coa => CoA + 1-isoheptadecanoyl-sn-glycerol 3-phosphate in the cytosol. isoheptadecanoyl-glycerol-3-phosphate O-acyltransferase (EC 2.3.1.15), no gene assigned.
- fa11coa + 1-isoheptadecanoyl-sn-glycerol 3-phosphate => CoA + H+ + 1,2-diisoheptadecanoyl-sn-glycerol 3-phosphate in the cytosol. isoheptadecanoyl-1-acylglycerol-3-phosphate O-acyltransferase (EC 2.3.1.51), no gene assigned.
- CTP + 1,2-diisoheptadecanoyl-sn-glycerol 3-phosphate <=> PPi + H+ + CDP-1,2-diisoheptadecanoylglycerol in the cytosol. isoheptadecanoyl-phosphatidate cytidylyltransferase (EC 2.7.7.41), encoded by 1590_._485_._peg_._676.
- L-Serine + CDP-1,2-diisoheptadecanoylglycerol => CMP + 2 H+ + Diisoheptadecanoylphosphatidylserine in the cytosol. isoheptadecanoyl-CDPdiacylglycerol-serine O-phosphatidyltransferase (EC 2.7.8.8), no gene assigned.
- 2 H+ + Diisoheptadecanoylphosphatidylserine => CO2 + Diisoheptadecanoylphosphatidylethanolamine in the cytosol. isoheptadecanoyl-phosphatidylserine decarboxylase (EC 4.1.1.65), no gene assigned.
- H2O + 1,2-diisoheptadecanoyl-sn-glycerol 3-phosphate => Phosphate + H+ + 1,2-Diisoheptadecanoyl-sn-glycerol in the cytosol. isoheptadecanoyl-phosphatidic acid phosphatase (EC 3.1.3.4), no gene assigned.
- UDP-glucose + 1,2-Diisoheptadecanoyl-sn-glycerol => UDP + Monoglucosyl-1,2 diisoheptadecanoylglycerol in the cytosol. isoheptadecanoyl-UDP-glucosyltransferase (monoglucosyl), no gene assigned.
- UDP-glucose + Monoglucosyl-1,2 diisoheptadecanoylglycerol => UDP + Diglucosyl-1,2 diisoheptadecanoylglycerol in the cytosol. isoheptadecanoyl-UDP-glucosyltransferase (diglucosyl), no gene assigned.
- 24 CDPglycerol + Diglucosyl-1,2 diisoheptadecanoylglycerol => 24 CMP + 24 H+ + Isoheptadecanoyllipoteichoic acid (n=24), linked, unsubstituted in the cytosol. isoheptadecanoyl-lipoteichoic acid synthesis (n=24), linked, unsubstituted (EC 2.7.8.12), no gene assigned.
- 24 UDP-glucose + Isoheptadecanoyllipoteichoic acid (n=24), linked, unsubstituted <=> 24 UDP + Isoheptadecanoyllipoteichoic acid (n=24), linked, glucose substituted in the cytosol. isoheptadecanoyl-lipoteichoic acid synthesis (n=24), linked, glucose substituted (EC 2.4.1.52), encoded by 1590_._485_._peg_._1614 or 1590_._485_._peg_._1616 or 1590_._485_._peg_._1617 or 1590_._485_._peg_._2639.
- 24 ATP + 24 D-Alanine + Isoheptadecanoyllipoteichoic acid (n=24), linked, unsubstituted => 24 PPi + 24 AMP + 48 H+ + Isoheptadecanoyllipoteichoic acid (n=24), linked, D-alanine substituted in the cytosol. isoheptadecanoyl-lipoteichoic acid synthesis (n=24), unlinked, D-alanine substituted, encoded by 1590_._485_._peg_._524.
- 24 UDP-N-acetylglucosamine + Isoheptadecanoyllipoteichoic acid (n=24), linked, unsubstituted => 24 UDP + Isoheptadecanoyllipoteichoic acid (n=24), linked, N-acetyl-D-glucosamine in the cytosol. isoheptadecanoyl-lipoteichoic acid synthesis (n=24), linked, N-acetylglucosamine substituted (EC 2.7.8.-), no gene assigned.
- 2 H+ + Glycerol-3-phosphate + ocdca => H2O + 2-octadecanoyl-sn-glycerol 3-phosphate in the cytosol. Lysophospholipase L2 (2-acylglycerophosphotidate, n-C18:0) (EC 3.1.1.5), no gene assigned.
- H+ + ocdca + 2-octadecanoyl-sn-glycerol 3-phosphate => H2O + 1,2-dioctadecanoyl-sn-glycerol 3-phosphate in the cytosol. Phospholipase A1 (phosphatidate, n-C18:0) (periplasm) (EC 3.1.1.32), no gene assigned.
- CTP + 1,2-dioctadecanoyl-sn-glycerol 3-phosphate <=> PPi + H+ + CDP-1,2-dioctadecanoylglycerol in the cytosol. CDP-diacylglycerol synthetase (n-C18:0) (EC 2.7.7.41), encoded by 1590_._485_._peg_._676.
- H2O + 1,2-dioctadecanoyl-sn-glycerol 3-phosphate => Phosphate + H+ + 1,2-Diacyl-sn-glycerol dioctadecanoyl in the cytosol. Phosphatidate phosphatase (n-C18:0) (EC 3.1.3.4), no gene assigned.
- UDP-glucose + 1,2-Diacyl-sn-glycerol dioctadecanoyl => UDP + Monoglucosyl-1,2 distearoylglycerol in the cytosol. stearoyl-UDP-glucosyltransferase (monoglucosyl), no gene assigned.
- UDP-glucose + Monoglucosyl-1,2 distearoylglycerol => UDP + Diglucosyl-1,2 distearoylglycerol in the cytosol. stearoyl-UDP-glucosyltransferase (diglucosyl), no gene assigned.
- 24 CDPglycerol + Diglucosyl-1,2 distearoylglycerol => 24 CMP + 24 H+ + Stearoyllipoteichoic acid (n=24), linked, unsubstituted in the cytosol. stearoyl-lipoteichoic acid synthesis (n=24), linked, unsubstituted (EC 2.7.8.12), no gene assigned.
- 24 UDP-glucose + Stearoyllipoteichoic acid (n=24), linked, unsubstituted <=> 24 UDP + Stearoyllipoteichoic acid (n=24), linked, glucose substituted in the cytosol. stearoyl-lipoteichoic acid synthesis (n=24), linked, glucose substituted (EC 2.4.1.52), encoded by 1590_._485_._peg_._1614 or 1590_._485_._peg_._1616 or 1590_._485_._peg_._1617 or 1590_._485_._peg_._2639.
- 24 ATP + 24 D-Alanine + Stearoyllipoteichoic acid (n=24), linked, unsubstituted => 24 PPi + 24 AMP + 48 H+ + Stearoyllipoteichoic acid (n=24), linked, D-alanine substituted in the cytosol. stearoyl-lipoteichoic acid synthesis (n=24), unlinked, D-alanine substituted, encoded by 1590_._485_._peg_._524.
- 24 UDP-N-acetylglucosamine + Stearoyllipoteichoic acid (n=24), linked, unsubstituted => 24 UDP + Stearoyllipoteichoic acid (n=24), linked, N-acetyl-D-glucosamine in the cytosol. stearoyl-lipoteichoic acid synthesis (n=24), linked, N-acetylglucosamine substituted (EC 2.7.8.-), no gene assigned.
- L-Serine + CDP-1,2-dianteisoheptadecanoylglycerol => CMP + 2 H+ + Dianteisoheptadecanoylphosphatidylserine in the cytosol. anteisoheptadecanoyl-CDPdiacylglycerol-serine O-phosphatidyltransferase (EC 2.7.8.8), no gene assigned.
- 2 H+ + Dianteisoheptadecanoylphosphatidylserine => CO2 + Dianteisoheptadecanoylphosphatidylethanolamine in the cytosol. anteisoheptadecanoyl-phosphatidylserine decarboxylase (EC 4.1.1.65), no gene assigned.
- H2O + 1,2-dianteisoheptadecanoyl-sn-glycerol 3-phosphate => Phosphate + H+ + 1,2-Dianteisoheptadecanoyl-sn-glycerol in the cytosol. anteisoheptadecanoyl-phosphatidic acid phosphatase (EC 3.1.3.4), no gene assigned.
- UDP-glucose + 1,2-Dianteisoheptadecanoyl-sn-glycerol => UDP + Monoglucosyl-1,2 dianteisoheptadecanoylglycerol in the cytosol. anteisoheptadecanoyl-UDP-glucosyltransferase (monoglucosyl), no gene assigned.
- UDP-glucose + Monoglucosyl-1,2 dianteisoheptadecanoylglycerol => UDP + Diglucosyl-1,2 dianteisoheptadecanoylglycerol in the cytosol. anteisoheptadecanoyl-UDP-glucosyltransferase (diglucosyl), no gene assigned.
- 24 CDPglycerol + Diglucosyl-1,2 dianteisoheptadecanoylglycerol => 24 CMP + 24 H+ + Anteisoheptadecanoyllipoteichoic acid (n=24), linked, unsubstituted in the cytosol. anteisoheptadecanoyl-lipoteichoic acid synthesis (n=24), linked, unsubstituted (EC 2.7.8.12), no gene assigned.
- 24 UDP-glucose + Anteisoheptadecanoyllipoteichoic acid (n=24), linked, unsubstituted <=> 24 UDP + Anteisoheptadecanoyllipoteichoic acid (n=24), linked, glucose substituted in the cytosol. anteisoheptadecanoyl-lipoteichoic acid synthesis (n=24), linked, glucose substituted (EC 2.4.1.52), encoded by 1590_._485_._peg_._1614 or 1590_._485_._peg_._1616 or 1590_._485_._peg_._1617 or 1590_._485_._peg_._2639.
- 24 ATP + 24 D-Alanine + Anteisoheptadecanoyllipoteichoic acid (n=24), linked, unsubstituted => 24 PPi + 24 AMP + 48 H+ + Anteisoheptadecanoyllipoteichoic acid (n=24), linked, D-alanine substituted in the cytosol. anteisoheptadecanoyl-lipoteichoic acid synthesis (n=24), unlinked, D-alanine substituted, encoded by 1590_._485_._peg_._524.
- 24 UDP-N-acetylglucosamine + Anteisoheptadecanoyllipoteichoic acid (n=24), linked, unsubstituted => 24 UDP + Anteisoheptadecanoyllipoteichoic acid (n=24), linked, N-acetyl-D-glucosamine in the cytosol. anteisoheptadecanoyl-lipoteichoic acid synthesis (n=24), linked, N-acetylglucosamine substituted (EC 2.7.8.-), no gene assigned.
- CoA + 2 H+ + 12-methyl-tetra-decanoyl-ACP <=> fa4coa + ACP in the cytosol. 12-methyl-tetra-decanoyl-ACP:[acyl-carrier-protein] transferase (EC 2.3.1.0), encoded by 1590_._485_._peg_._2722.
- CoA + 2 H+ + 12-methyl-tridecanoyl-ACP <=> fa1coa + ACP in the cytosol. 12-methyl-tridecanoyl-ACP:[acyl-carrier-protein] transferase (EC 2.3.1.0), encoded by 1590_._485_._peg_._2722.
- CoA + 2 H+ + 15-methyl-hexa-decanoyl-ACP <=> fa11coa + ACP in the cytosol. 15-methyl-hexa-decanoyl-ACP:[acyl-carrier-protein] transferase (EC 2.3.1.0), encoded by 1590_._485_._peg_._2722.
- CoA + 2 H+ + 14-methyl-pentadecanoyl-ACP <=> fa6coa + ACP in the cytosol. 14-methyl-pentadecanoyl-ACP:[acyl-carrier-protein] transferase (EC 2.3.1.0), encoded by 1590_._485_._peg_._2722.
- Isovaleryl-CoA + ACP <=> CoA + H+ + isovaleryl-ACP in the cytosol. 3-methylbutanoyl-CoA:[acyl-carrier-protein] transferase (EC 2.3.1.0), encoded by 1590_._485_._peg_._2722.
- Malonyl-acyl-carrierprotein- + isovaleryl-ACP => CO2 + ACP + 5-methyl-3-oxo-hexanoyl-ACP in the cytosol. 3-methylbutanoyl-ACP:malonyl-[acyl-carrier-protein] C-acyltransferase (decarboxylating) (EC 2.3.1.0), encoded by (1590_._485_._peg_._2418 or 1590_._485_._peg_._2720) and 1590_._485_._peg_._2724.
- NADPH + H+ + 5-methyl-3-oxo-hexanoyl-ACP => NADP + 5-methyl-3-hydroxy-hexanoyl-ACP in the cytosol. 5-methyl-3-oxo-hexanoyl-ACP:NADP+ oxidoreductase (EC 1.1.1.0), no gene assigned.
- 5-methyl-3-hydroxy-hexanoyl-ACP => H2O + 5-methyl-trans-hex-2-enoyl-ACP in the cytosol. 5-methyl-3-hydroxy-hexanoyl-ACP hydro-lyase (EC 4.2.1.0), no gene assigned.
- NADH + H+ + 5-methyl-trans-hex-2-enoyl-ACP => NAD + 5-methyl-hexanoyl-ACP in the cytosol. 5-methyl-trans-hex-2-enoyl-ACP:NAD+ oxidoreductase (A-specific) (EC 1.3.1.0), encoded by 1590_._485_._peg_._2730.
- Malonyl-acyl-carrierprotein- + 5-methyl-hexanoyl-ACP => CO2 + ACP + 7-methyl-3-oxo-octanoyl-ACP in the cytosol. 5-methyl-hexanoyl-ACP:malonyl-[acyl-carrier-protein] C-acyltransferase (decarboxylating) (EC 2.3.1.0), encoded by (1590_._485_._peg_._2418 or 1590_._485_._peg_._2720) and 1590_._485_._peg_._2724.
- NADPH + H+ + 7-methyl-3-oxo-octanoyl-ACP => NADP + 7-methyl-3-hydroxy-octanoyl-ACP in the cytosol. 7-methyl-3-oxo-octanoyl-ACP:NADP+ oxidoreductase (EC 1.1.1.0), no gene assigned.
- 7-methyl-3-hydroxy-octanoyl-ACP => H2O + 7-methyl-trans-oct-2-enoyl-ACP in the cytosol. 7-methyl-3-hydroxy-octanoyl-ACP hydro-lyase (EC 4.2.1.0), no gene assigned.
- NADH + H+ + 7-methyl-trans-oct-2-enoyl-ACP => NAD + 7-methyl-octanoyl-ACP in the cytosol. 7-methyl-trans-oct-2-enoyl-ACP:NAD+ oxidoreductase (A-specific) (EC 1.3.1.0), encoded by 1590_._485_._peg_._2730.
- Malonyl-acyl-carrierprotein- + 7-methyl-octanoyl-ACP => CO2 + ACP + 9-methyl-3-oxo-decanoyl-ACP in the cytosol. 7-methyl-octanoyl-ACP:malonyl-[acyl-carrier-protein] C-acyltransferase (decarboxylating) (EC 2.3.1.0), encoded by (1590_._485_._peg_._2418 or 1590_._485_._peg_._2720) and 1590_._485_._peg_._2724.
- NADPH + H+ + 9-methyl-3-oxo-decanoyl-ACP => NADP + 9-methyl-3-hydroxy-decanoyl-ACP in the cytosol. 9-methyl-3-oxo-decanoyl-ACP:NADP+ oxidoreductase (EC 1.1.1.0), no gene assigned.
- 9-methyl-3-hydroxy-decanoyl-ACP => H2O + 9-methyl-trans-dec-2-enoyl-ACP in the cytosol. 9-methyl-3-hydroxy-decanoyl-ACP hydro-lyase (EC 4.2.1.0), no gene assigned.
- NADH + H+ + 9-methyl-trans-dec-2-enoyl-ACP => NAD + 9-methyl-decanoyl-ACP in the cytosol. 9-methyl-trans-dec-2-enoyl-ACP:NAD+ oxidoreductase (A-specific) (EC 1.3.1.0), encoded by 1590_._485_._peg_._2730.
- Malonyl-acyl-carrierprotein- + 9-methyl-decanoyl-ACP => CO2 + ACP + 11-methyl-3-oxo-dodecanoyl-ACP in the cytosol. 9-methyl-decanoyl-ACP:malonyl-[acyl-carrier-protein] C-acyltransferase (decarboxylating) (EC 2.3.1.0), encoded by (1590_._485_._peg_._2418 or 1590_._485_._peg_._2720) and 1590_._485_._peg_._2724.
- NADPH + H+ + 11-methyl-3-oxo-dodecanoyl-ACP => NADP + 11-methyl-3-hydroxy-dodecanoyl-ACP in the cytosol. 11-methyl-3-oxo-dodecanoyl-ACP:NADP+ oxidoreductase (EC 1.1.1.0), no gene assigned.
- 11-methyl-3-hydroxy-dodecanoyl-ACP => H2O + 11-methyl-trans-dodec-2-enoyl-ACP in the cytosol. 11-methyl-3-hydroxy-dodecanoyl-ACP hydro-lyase (EC 4.2.1.0), no gene assigned.
- NADH + H+ + 11-methyl-trans-dodec-2-enoyl-ACP => NAD + 11-methyl-dodecanoyl-ACP in the cytosol. 11-methyl-trans-dodec-2-enoyl-ACP:NAD+ oxidoreductase (A-specific) (EC 1.3.1.0), encoded by 1590_._485_._peg_._2730.
- Malonyl-acyl-carrierprotein- + 11-methyl-dodecanoyl-ACP => CO2 + ACP + 13-methyl-3-oxo-tetra-decanoyl-ACP in the cytosol. 11-methyl-dodecanoyl-ACP:malonyl-[acyl-carrier-protein] C-acyltransferase (decarboxylating) (EC 2.3.1.0), encoded by (1590_._485_._peg_._2418 or 1590_._485_._peg_._2720) and 1590_._485_._peg_._2724.
- NADPH + H+ + 13-methyl-3-oxo-tetra-decanoyl-ACP => NADP + 13-methyl-3-hydroxy-tetra-decanoyl-ACP in the cytosol. 13-methyl-3-oxo-tetra-decanoyl-ACP:NADP+ oxidoreductase (EC 1.1.1.0), no gene assigned.
- 13-methyl-3-hydroxy-tetra-decanoyl-ACP => H2O + 13-methyl-trans-tetra-dec-2-enoyl-ACP in the cytosol. 13-methyl-3-hydroxy-tetra-decanoyl-ACP hydro-lyase (EC 4.2.1.0), no gene assigned.
- NADH + H+ + 13-methyl-trans-tetra-dec-2-enoyl-ACP => NAD + 13-methyl-tetra-decanoyl-ACP in the cytosol. 13-methyl-trans-tetra-dec-2-enoyl-ACP:NAD+ oxidoreductase (A-specific) (EC 1.3.1.0), encoded by 1590_._485_._peg_._2730.
- Malonyl-acyl-carrierprotein- + 13-methyl-tetra-decanoyl-ACP => CO2 + ACP + 15-methyl-3-oxo-hexa-decanoyl-ACP in the cytosol. 13-methyl-tetra-decanoyl-ACP:malonyl-[acyl-carrier-protein] C-acyltransferase (decarboxylating) (EC 2.3.1.0), encoded by (1590_._485_._peg_._2418 or 1590_._485_._peg_._2720) and 1590_._485_._peg_._2724.
- NADPH + H+ + 15-methyl-3-oxo-hexa-decanoyl-ACP => NADP + 15-methyl-3-hydroxy-hexa-decanoyl-ACP in the cytosol. 15-methyl-3-oxo-hexa-decanoyl-ACP:NADP+ oxidoreductase (EC 1.1.1.0), no gene assigned.
- 15-methyl-3-hydroxy-hexa-decanoyl-ACP => H2O + 15-methyl-trans-hexa-dec-2-enoyl-ACP in the cytosol. 15-methyl-3-hydroxy-hexa-decanoyl-ACP hydro-lyase (EC 4.2.1.0), no gene assigned.
- NADH + H+ + 15-methyl-trans-hexa-dec-2-enoyl-ACP => NAD + 15-methyl-hexa-decanoyl-ACP in the cytosol. 15-methyl-trans-hexa-dec-2-enoyl-ACP:NAD+ oxidoreductase (A-specific) (EC 1.3.1.0), encoded by 1590_._485_._peg_._2730.
- NADPH + H+ + 4-methyl-3-oxo-hexanoyl-ACP => NADP + 4-methyl-3-hydroxy-hexanoyl-ACP in the cytosol. 4-methyl-3-oxo-hexanoyl-ACP:NADP+ oxidoreductase (EC 1.1.1.0), no gene assigned.
- 4-methyl-3-hydroxy-hexanoyl-ACP => H2O + 4-methyl-trans-hex-2-enoyl-ACP in the cytosol. 4-methyl-3-hydroxy-hexanoyl-ACP hydro-lyase (EC 4.2.1.0), no gene assigned.
- NADH + H+ + 4-methyl-trans-hex-2-enoyl-ACP => NAD + 4-methyl-hexanoyl-ACP in the cytosol. 4-methyl-trans-hex-2-enoyl-ACP:NAD+ oxidoreductase (A-specific) (EC 1.3.1.0), encoded by 1590_._485_._peg_._2730.
- Malonyl-acyl-carrierprotein- + 4-methyl-hexanoyl-ACP => CO2 + ACP + 6-methyl-3-oxo-octanoyl-ACP in the cytosol. 4-methyl-hexanoyl-ACP:malonyl-[acyl-carrier-protein] C-acyltransferase (decarboxylating) (EC 2.3.1.0), encoded by (1590_._485_._peg_._2418 or 1590_._485_._peg_._2720) and 1590_._485_._peg_._2724.
- NADPH + H+ + 6-methyl-3-oxo-octanoyl-ACP => NADP + 6-methyl-3-hydroxy-octanoyl-ACP in the cytosol. 6-methyl-3-oxo-octanoyl-ACP:NADP+ oxidoreductase (EC 1.1.1.0), no gene assigned.
- 6-methyl-3-hydroxy-octanoyl-ACP => H2O + 6-methyl-trans-oct-2-enoyl-ACP in the cytosol. 6-methyl-3-hydroxy-octanoyl-ACP hydro-lyase (EC 4.2.1.0), no gene assigned.
- NADH + H+ + 6-methyl-trans-oct-2-enoyl-ACP => NAD + 6-methyl-octanoyl-ACP in the cytosol. 6-methyl-trans-oct-2-enoyl-ACP:NAD+ oxidoreductase (A-specific) (EC 1.3.1.0), encoded by 1590_._485_._peg_._2730.
- Malonyl-acyl-carrierprotein- + 6-methyl-octanoyl-ACP => CO2 + ACP + 8-methyl-3-oxo-decanoyl-ACP in the cytosol. 6-methyl-octanoyl-ACP:malonyl-[acyl-carrier-protein] C-acyltransferase (decarboxylating) (EC 2.3.1.0), encoded by (1590_._485_._peg_._2418 or 1590_._485_._peg_._2720) and 1590_._485_._peg_._2724.
- NADPH + H+ + 8-methyl-3-oxo-decanoyl-ACP => NADP + 8-methyl-3-hydroxy-decanoyl-ACP in the cytosol. 8-methyl-3-oxo-decanoyl-ACP:NADP+ oxidoreductase (EC 1.1.1.0), no gene assigned.
- 8-methyl-3-hydroxy-decanoyl-ACP => H2O + 8-methyl-trans-dec-2-enoyl-ACP in the cytosol. 8-methyl-3-hydroxy-decanoyl-ACP hydro-lyase (EC 4.2.1.0), no gene assigned.
- NADH + H+ + 8-methyl-trans-dec-2-enoyl-ACP => NAD + 8-methyl-decanoyl-ACP in the cytosol. 8-methyl-trans-dec-2-enoyl-ACP:NAD+ oxidoreductase (A-specific) (EC 1.3.1.0), encoded by 1590_._485_._peg_._2730.
- Malonyl-acyl-carrierprotein- + 8-methyl-decanoyl-ACP => CO2 + ACP + 10-methyl-3-oxo-dodecanoyl-ACP in the cytosol. 8-methyl-decanoyl-ACP:malonyl-[acyl-carrier-protein] C-acyltransferase (decarboxylating) (EC 2.3.1.0), encoded by (1590_._485_._peg_._2418 or 1590_._485_._peg_._2720) and 1590_._485_._peg_._2724.
- NADPH + H+ + 10-methyl-3-oxo-dodecanoyl-ACP => NADP + 10-methyl-3-hydroxy-dodecanoyl-ACP in the cytosol. 10-methyl-3-oxo-dodecanoyl-ACP:NADP+ oxidoreductase (EC 1.1.1.0), no gene assigned.
- 10-methyl-3-hydroxy-dodecanoyl-ACP => H2O + 10-methyl-trans-dodec-2-enoyl-ACP in the cytosol. 10-methyl-3-hydroxy-dodecanoyl-ACP hydro-lyase (EC 4.2.1.0), no gene assigned.
- NADH + H+ + 10-methyl-trans-dodec-2-enoyl-ACP => NAD + 10-methyl-dodecanoyl-ACP in the cytosol. 10-methyl-trans-dodec-2-enoyl-ACP:NAD+ oxidoreductase (A-specific) (EC 1.3.1.0), encoded by 1590_._485_._peg_._2730.
- Malonyl-acyl-carrierprotein- + 10-methyl-dodecanoyl-ACP => CO2 + ACP + 12-methyl-3-oxo-tetra-decanoyl-ACP in the cytosol. 10-methyl-dodecanoyl-ACP:malonyl-[acyl-carrier-protein] C-acyltransferase (decarboxylating) (EC 2.3.1.0), encoded by (1590_._485_._peg_._2418 or 1590_._485_._peg_._2720) and 1590_._485_._peg_._2724.
- NADPH + H+ + 12-methyl-3-oxo-tetra-decanoyl-ACP => NADP + 12-methyl-3-hydroxy-tetra-decanoyl-ACP in the cytosol. 12-methyl-3-oxo-tetra-decanoyl-ACP:NADP+ oxidoreductase (EC 1.1.1.0), no gene assigned.
- 12-methyl-3-hydroxy-tetra-decanoyl-ACP => H2O + 12-methyl-trans-tetra-dec-2-enoyl-ACP in the cytosol. 12-methyl-3-hydroxy-tetra-decanoyl-ACP hydro-lyase (EC 4.2.1.0), no gene assigned.
- NADH + H+ + 12-methyl-trans-tetra-dec-2-enoyl-ACP => NAD + 12-methyl-tetra-decanoyl-ACP in the cytosol. 12-methyl-trans-tetra-dec-2-enoyl-ACP:NAD+ oxidoreductase (A-specific) (EC 1.3.1.0), encoded by 1590_._485_._peg_._2730.
- Malonyl-acyl-carrierprotein- + 12-methyl-tetra-decanoyl-ACP => CO2 + ACP + 14-methyl-3-oxo-hexa-decanoyl-ACP in the cytosol. 12-methyl-tetra-decanoyl-ACP:malonyl-[acyl-carrier-protein] C-acyltransferase (decarboxylating) (EC 2.3.1.0), encoded by (1590_._485_._peg_._2418 or 1590_._485_._peg_._2720) and 1590_._485_._peg_._2724.